2702.454 (emmamglass/bacterialvaginosis_interactions): Pantothenate and CoA biosynthesis
Organism: Gardnerella vaginalis
11 reactions and 7 genes.
The model file names no subsystems; reactions are grouped by the subsystem or pathway that their identifiers have in BiGG, VMH, KEGG or MetaCyc, so a group may be only a fragment of its pathway.
The model names genes by KEGG entries, such as gvh:HMPREF9231_0674. These are probably homologs, not this organism's own genes.

- 2 Pyruvate + H+ → ALCTT + CO2 in the cytosol. Acetolactate Synthase (EC 2.2.1.6), encoded by gvh:HMPREF9231_0674.
- Pantetheine + ATP ⇌ Phosphopantetheine + ADP + H+ in the cytosol. ATP:pantothenate 4'-phosphotransferase (EC 2.7.1.33, 2.7.1.34), encoded by gvh:HMPREF9231_0649.
- Phosphopantetheine + ATP → PPi + Dephospho-CoA in the cytosol. Pantetheine-Phosphate Adenylyltransferase (EC 2.7.7.3), encoded by gvh:HMPREF9231_0402.
- Dephospho-CoA + ATP → ADP + CoA + H+ in the cytosol. Dephospho-Coa Kinase (EC 2.7.1.24), encoded by gvh:HMPREF9231_0594 or gva:HMPREF0424_0605.
- N-Pantothenoylcysteine + ATP ⇌ (R)-4'-Phosphopantothenoyl-L-cysteine + ADP + H+ in the cytosol. ATP:pantothenate 4'-phosphotransferase (EC 2.7.1.33), encoded by gvh:HMPREF9231_0649.
- apo-ACP + CoA ⇌ Adenosine 3-5-bisphosphate + ACP in the cytosol. CoA:apo-[acyl-carrier-protein] pantetheinephosphotransferase (EC 2.7.8.-, 2.7.8.7), encoded by gvh:HMPREF9231_0309.
- H2O + Pantetheine ⇌ PAN + Cysteamine in the cytosol. (R)-pantetheine amidohydrolase (EC 3.5.1.92), no gene assigned.
- PAN + ATP ⇌ 4-phosphopantothenate + ADP + H+ in the cytosol. ATP:pantothenate 4'-phosphotransferase (EC 2.7.1.33), encoded by gvh:HMPREF9231_0649.
- H2O + PAN ⇌ beta-Alanine + Pantoate in the cytosol. Pantothenate amidohydrolase (EC 3.5.1.22), no gene assigned.
- Pantoate + NADP ⇌ 2-Dehydropantoate + NADPH + H+ in the cytosol. (R)-Pantoate:NADP+ 2-oxidoreductase (EC 1.1.1.169), encoded by gvh:HMPREF9231_0081.
- H2O + 3-Methyl-2-oxobutanoate + 5-10-Methylenetetrahydrofolate ⇌ Tetrahydrofolate + 2-Dehydropantoate in the cytosol. 5,10-Methylenetetrahydrofolate:3-Methyl-2-Oxobutanoate Hydroxymethyltransferase (EC 2.1.2.11), no gene assigned.

Genes: gvh:HMPREF9231_0594, gva:HMPREF0424_0605, gvh:HMPREF9231_0674, gvh:HMPREF9231_0081, gvh:HMPREF9231_0402, gvh:HMPREF9231_0649, gvh:HMPREF9231_0309